Metabolic pathways - Riemerella columbina (part 4 of 4)
KEGG pathway rcl01100
Organism: Riemerella columbina (Prokaryotes > Bacteria > Bacteroidota > Riemerella)
Genes are placed on KEGG's reference pathway by orthology. The organism may not use every step.

## Further reactions
  Dihydrofolate <=> Folate. Dihydrofolate + NAD+ <=> Folate + NADH + H+ (R02235, EC 1.5.1.3). Catalysed by dihydrofolate reductase: NYR17_04265, NYR17_08340.
  Folate <=> Tetrahydrofolate. Tetrahydrofolate + 2 NAD+ <=> Folate + 2 NADH + 2 H+ (R00937, EC 1.5.1.3). Catalysed by dihydrofolate reductase: NYR17_04265, NYR17_08340.
  Folinic acid <=> 5,10-Methenyltetrahydrofolate. ATP + Folinic acid + H+ <=> ADP + Orthophosphate + 5,10-Methenyltetrahydrofolate (R02301, EC 6.3.3.2). Catalysed by 5-formyltetrahydrofolate cyclo-ligase: NYR17_08835.
  Tetrahydrofolate <=> 10-Formyltetrahydrofolate. L-Methionyl-tRNA + 10-Formyltetrahydrofolate <=> Tetrahydrofolate + N-Formylmethionyl-tRNA (R03940, EC 2.1.2.9). Catalysed by methionyl-tRNA formyltransferase: fmt (NYR17_03010).
  Tetrahydrofolate <=> 5,10-Methenyltetrahydrofolate. 5'-Phosphoribosylglycinamide + 5,10-Methenyltetrahydrofolate + H2O <=> 5'-Phosphoribosyl-N-formylglycinamide + Tetrahydrofolate (R04326, EC 2.1.2.2). Catalysed by phosphoribosylglycinamide formyltransferase 1: purN.
  Folate <=> Tetrahydrofolate. Tetrahydrofolate + 2 NADP+ <=> Folate + 2 NADPH + 2 H+ (R00940, EC 1.5.1.3). Catalysed by dihydrofolate reductase: NYR17_04265, NYR17_08340.
  Dihydrofolate <=> Folate. Dihydrofolate + NADP+ <=> Folate + NADPH + H+ (R02236, EC 1.5.1.3). Catalysed by dihydrofolate reductase: NYR17_04265, NYR17_08340.
  Thiosulfate <=> Sulfite. Thiosulfate + Cyanide ion <=> Sulfite + Thiocyanate (R01931, EC 2.8.1.1). Catalysed by thiosulfate/3-mercaptopyruvate sulfurtransferase: NYR17_08790; thiosulfate sulfurtransferase: NYR17_00200, NYR17_05755.
  Adenosine <=> Adenine. Adenosine + Orthophosphate <=> Adenine + alpha-D-Ribose 1-phosphate (R01561, EC 2.4.2.1). Catalysed by purine-nucleoside phosphorylase: NYR17_03155.
  AMP <=> Adenine. AMP + Diphosphate <=> Adenine + 5-Phospho-alpha-D-ribose 1-diphosphate (R00190, EC 2.4.2.7). Catalysed by adenine phosphoribosyltransferase: NYR17_00310.
  dATP <=> dADP. dATP + Pyruvate <=> dADP + Phosphoenolpyruvate (R01138, EC 2.7.1.40). Catalysed by pyruvate kinase: pyk.
  dADP <=> dAMP. ATP + dAMP <=> ADP + dADP (R01547, EC 2.7.4.3). Catalysed by adenylate kinase: NYR17_07095.
  dAMP <=> Deoxyadenosine. dAMP + H2O <=> Deoxyadenosine + Orthophosphate (R02088, EC 3.1.3.5). Catalysed by 5'-nucleotidase: NYR17_04670; 5'/3'-nucleotidase: surE.
  Deoxyadenosine <=> Adenine. Deoxyadenosine + Orthophosphate <=> Adenine + 2-Deoxy-D-ribose 1-phosphate (R02557, EC 2.4.2.1). Catalysed by purine-nucleoside phosphorylase: NYR17_03155.
  dAMP <=> Deoxyadenosine. ATP + Deoxyadenosine <=> ADP + dAMP (R02089, EC 2.7.1.76). Catalysed by deoxyadenosine/deoxycytidine kinase: NYR17_07250.
  L-Methionine <=> L-Methionine S-oxide. L-Methionine + Thioredoxin disulfide + H2O <=> L-Methionine S-oxide + Thioredoxin (R02025, EC 1.8.4.14). Catalysed by L-methionine (R)-S-oxide reductase: NYR17_06720.
  Cob(I)yrinate a,c diamide <=> Adenosyl cobyrinate a,c diamide. Cob(I)yrinate a,c diamide + ATP <=> Adenosyl cobyrinate a,c diamide + Triphosphate (R05220, EC 2.5.1.17). Catalysed by cob(I)alamin adenosyltransferase: NYR17_04795.
  1-(5'-Phosphoribosyl)-5-amino-4-imidazolecarboxamide <=> 5-Amino-4-imidazolecarboxyamide. 1-(5'-Phosphoribosyl)-5-amino-4-imidazolecarboxamide + Diphosphate <=> 5-Amino-4-imidazolecarboxyamide + 5-Phospho-alpha-D-ribose 1-diphosphate (R04378, EC 2.4.2.7). Catalysed by adenine phosphoribosyltransferase: NYR17_00310.
  Hypoxanthine <=> Deoxyinosine. Deoxyinosine + Orthophosphate <=> Hypoxanthine + 2-Deoxy-D-ribose 1-phosphate (R02748, EC 2.4.2.1). Catalysed by purine-nucleoside phosphorylase: NYR17_03155.
  IMP <=> Hypoxanthine. IMP + Diphosphate <=> Hypoxanthine + 5-Phospho-alpha-D-ribose 1-diphosphate (R01132, EC 2.4.2.8). Catalysed by hypoxanthine phosphoribosyltransferase: hpt.
  Dimethylallyl diphosphate <=> tRNA containing 6-isopentenyladenosine. Dimethylallyl diphosphate + tRNA adenine <=> Diphosphate + tRNA containing 6-isopentenyladenosine (R01122, EC 2.5.1.75). Catalysed by tRNA dimethylallyltransferase: miaA (NYR17_01590).
  D-Fructose 1-phosphate <=> Glycerone phosphate. D-Fructose 1-phosphate <=> Glycerone phosphate + D-Glyceraldehyde (R02568, EC 4.1.2.13). Catalysed by fructose-bisphosphate aldolase, class II: fbaA.
  beta-D-Glucose <=> beta-D-Glucose 6-phosphate. ATP + beta-D-Glucose <=> ADP + beta-D-Glucose 6-phosphate (R01600, EC 2.7.1.2). Catalysed by glucokinase: NYR17_03600; glucokinase: NYR17_01090.
  alpha-D-Glucose <=> Dextrin. Dextrin + H2O <=> D-Glucose + Dextrin (R01791, EC 3.2.1.3). Catalysed by glucan 1,4-alpha-glucosidase: NYR17_06415.
  CTP <=> CMP. CTP + H2O <=> CMP + Diphosphate (R00515, EC 3.6.1.-). Catalysed by nucleoside triphosphate pyrophosphatase: NYR17_00245.
  CMP <=> Cytidine. CMP + H2O <=> Cytidine + Orthophosphate (R00511, EC 3.1.3.5). Catalysed by 5'-nucleotidase: NYR17_04670; 5'/3'-nucleotidase: surE.
  Cytidine <=> Uridine. Cytidine + H2O <=> Uridine + Ammonia (R01878, EC 3.5.4.5). Catalysed by cytidine deaminase: NYR17_07275.
  CMP <=> Cytidine. ATP + Cytidine <=> ADP + CMP (R00513, EC 2.7.1.48). Catalysed by uridine kinase: udk (NYR17_06495).
  CMP <=> Cytidine. UTP + Cytidine <=> UDP + CMP (R00516). Catalysed by uridine kinase: udk.
  CMP <=> Cytidine. GTP + Cytidine <=> GDP + CMP (R00517, EC 2.7.1.48). Catalysed by uridine kinase: udk.
  CMP <=> Cytidine. dATP + Cytidine <=> dADP + CMP (R01548). Catalysed by uridine kinase: udk.
  CMP <=> Cytidine. dGTP + Cytidine <=> dGDP + CMP (R02091). Catalysed by uridine kinase: udk.
  CMP <=> Cytidine. dCTP + Cytidine <=> dCDP + CMP (R02371). Catalysed by uridine kinase: udk.
  CMP <=> Cytidine. dUTP + Cytidine <=> dUDP + CMP (R02372). Catalysed by uridine kinase: udk.
  CDP <=> CMP. ATP + CMP <=> ADP + CDP (R00512, EC 2.7.4.25). Catalysed by CMP/dCMP kinase: cmk (NYR17_05560).
  dUMP <=> dCMP. dCMP + H2O <=> dUMP + Ammonia (R01663, EC 3.5.4.12). Catalysed by dCMP deaminase: NYR17_09090.
  L-Serine <=> Dehydroalanine. L-Serine <=> Dehydroalanine + H2O (R00590, EC 4.3.1.17). Catalysed by L-serine dehydratase: NYR17_05080.
  L-Serine <=> L-Cysteine. L-Serine + Hydrogen sulfide <=> L-Cysteine + H2O (R00891, EC 4.2.1.22). Catalysed by cystathionine beta-synthase: NYR17_06310.
  L-Serine <=> 5,10-Methylenetetrahydromethanopterin. L-Serine + 5,6,7,8-Tetrahydromethanopterin <=> 5,10-Methylenetetrahydromethanopterin + Glycine + H2O (R09099, EC 2.1.2.1). Catalysed by glycine hydroxymethyltransferase: NYR17_08460.
  N-Acetyl-D-glucosamine <=> N-Acetyl-alpha-D-glucosamine 1-phosphate. N-Acetyl-D-glucosamine + ATP <=> N-Acetyl-alpha-D-glucosamine 1-phosphate + ADP (R08968, EC 2.7.1.162, 2.7.1.-). Catalysed by N-acetylmuramate 1-kinase: NYR17_08045.
  Chitobiose <=> N-Acetyl-D-glucosamine. Chitobiose + H2O <=> 2 N-Acetyl-D-glucosamine (R00022, EC 3.2.1.52). Catalysed by beta-N-acetylhexosaminidase: NYR17_09470.
  Uroporphyrinogen I <=> Coproporphyrinogen I. Uroporphyrinogen I <=> Coproporphyrinogen I + 4 CO2 (R04972, EC 4.1.1.37). Catalysed by uroporphyrinogen decarboxylase: hemE.
  alpha-D-Ribose 1-phosphate <=> D-Ribose 5-phosphate (R01057, EC 5.4.2.2). Catalysed by phosphoglucomutase: NYR17_06520.
  UMP <=> UTP. UTP + H2O <=> UMP + Diphosphate (R00662, EC 3.6.1.-). Catalysed by nucleoside triphosphate pyrophosphatase: NYR17_00245.
  UMP <=> Uridine. UMP + H2O <=> Uridine + Orthophosphate (R00963, EC 3.1.3.5). Catalysed by 5'-nucleotidase: NYR17_04670; 5'/3'-nucleotidase: surE.
  UMP <=> Uracil. UMP + Diphosphate <=> Uracil + 5-Phospho-alpha-D-ribose 1-diphosphate (R00966, EC 2.4.2.9). Catalysed by uracil phosphoribosyltransferase: upp (NYR17_08210).
  UMP <=> Uridine. UTP + Uridine <=> UDP + UMP (R00967). Catalysed by uridine kinase: udk.
  UMP <=> Uridine. GTP + Uridine <=> GDP + UMP (R00968, EC 2.7.1.48). Catalysed by uridine kinase: udk.
  UMP <=> Uridine. ITP + Uridine <=> IDP + UMP (R00970). Catalysed by uridine kinase: udk.
  UMP <=> Uridine. dGTP + Uridine <=> dGDP + UMP (R01880). Catalysed by uridine kinase: udk.
  UMP <=> Uridine. dTTP + Uridine <=> dTDP + UMP (R02097). Catalysed by uridine kinase: udk.
  UMP <=> Uridine. dCTP + Uridine <=> dCDP + UMP (R02327). Catalysed by uridine kinase: udk.
  UMP <=> Uridine. dUTP + Uridine <=> dUDP + UMP (R02332). Catalysed by uridine kinase: udk.
  Thiamin diphosphate <=> Thiamin monophosphate. Thiamin diphosphate + H2O <=> Thiamin monophosphate + Orthophosphate (R00615, EC 3.6.1.-). Catalysed by ribosome biogenesis GTPase / thiamine phosphate phosphatase: rsgA.
  Thiamin diphosphate <=> Thiamin triphosphate. Thiamin diphosphate + ADP <=> Thiamin triphosphate + AMP (R11319, EC 2.7.4.3). Catalysed by adenylate kinase: NYR17_07095.
  2-Polyprenyl-6-methoxy-1,4-benzoquinone <=> 2-Polyprenyl-3-methyl-6-methoxy-1,4-benzoquinone. 2-Polyprenyl-6-methoxy-1,4-benzoquinone + S-Adenosyl-L-methionine <=> 2-Polyprenyl-3-methyl-6-methoxy-1,4-benzoquinone + S-Adenosyl-L-homocysteine (R08774). Catalysed by demethylmenaquinone methyltransferase / 2-methoxy-6-polyprenyl-1,4-benzoquinol methylase: ubiE.
  meso-2,6-Diaminoheptanedioate <=> UDP-N-acetylmuramoyl-L-alanyl-gamma-D-glutamyl-meso-2,6-diaminopimelate. ATP + UDP-N-acetylmuramoyl-L-alanyl-D-glutamate + meso-2,6-Diaminoheptanedioate <=> ADP + Orthophosphate + UDP-N-acetylmuramoyl-L-alanyl-gamma-D-glutamyl-meso-2,6-diaminopimelate (R02788, EC 6.3.2.13). Catalysed by UDP-N-acetylmuramoyl-L-alanyl-D-glutamate--2,6-diaminopimelate ligase: NYR17_01135.
  UDP-N-acetylmuramoyl-L-alanyl-gamma-D-glutamyl-meso-2,6-diaminopimelate <=> UDP-N-acetylmuramoyl-L-alanyl-D-glutamyl-6-carboxy-L-lysyl-D-alanyl-D-alanine. ATP + UDP-N-acetylmuramoyl-L-alanyl-gamma-D-glutamyl-meso-2,6-diaminopimelate + D-Alanyl-D-alanine <=> ADP + Orthophosphate + UDP-N-acetylmuramoyl-L-alanyl-D-glutamyl-6-carboxy-L-lysyl-D-alanyl-D-alanine (R04617, EC 6.3.2.10). Catalysed by Alr-MurF fusion protein: NYR17_00850; UDP-N-acetylmuramoyl-tripeptide--D-alanyl-D-alanine ligase: murF (NYR17_05035).
  UDP-N-acetylmuramoyl-L-alanyl-D-glutamyl-6-carboxy-L-lysyl-D-alanyl-D-alanine <=> Undecaprenyl-diphospho-N-acetylmuramoyl-L-alanyl-D-glutamyl-meso-2,6-diaminopimeloyl-D-alanyl-D-alanine. UDP-N-acetylmuramoyl-L-alanyl-D-glutamyl-6-carboxy-L-lysyl-D-alanyl-D-alanine + di-trans,poly-cis-Undecaprenyl phosphate <=> UMP + Undecaprenyl-diphospho-N-acetylmuramoyl-L-alanyl-D-glutamyl-meso-2,6-diaminopimeloyl-D-alanyl-D-alanine (R05630, EC 2.7.8.13). Catalysed by phospho-N-acetylmuramoyl-pentapeptide-transferase: mraY (NYR17_01140).
  Undecaprenyl-diphospho-N-acetylmuramoyl-L-alanyl-D-glutamyl-meso-2,6-diaminopimeloyl-D-alanyl-D-alanine <=> Undecaprenyl-diphospho-N-acetylmuramoyl-(N-acetylglucosamine)-L-alanyl-D-glutamyl-meso-2,6-diaminopimeloyl-D-alanyl-D-alanine. Undecaprenyl-diphospho-N-acetylmuramoyl-L-alanyl-D-glutamyl-meso-2,6-diaminopimeloyl-D-alanyl-D-alanine + UDP-N-acetyl-alpha-D-glucosamine <=> Undecaprenyl-diphospho-N-acetylmuramoyl-(N-acetylglucosamine)-L-alanyl-D-glutamyl-meso-2,6-diaminopimeloyl-D-alanyl-D-alanine + UDP (R05032, EC 2.4.1.227). Catalysed by UDP-N-acetylglucosamine--N-acetylmuramyl-(pentapeptide) pyrophosphoryl-undecaprenol N-acetylglucosamine transferase: murG (NYR17_01155).
  Cellobiose <=> D-Glucose. Cellobiose + H2O <=> 2 D-Glucose (R00306, EC 3.2.1.21). Catalysed by beta-glucosidase: bglX.
  Cellodextrin <=> Cellobiose. Cellodextrin + (n-2) H2O <=> (n-2) D-Glucose + Cellobiose (R02887, EC 3.2.1.21). Catalysed by beta-glucosidase: bglX.
  beta-D-Glucoside <=> D-Glucose. beta-D-Glucoside + H2O <=> D-Glucose + ROH (R03527, EC 3.2.1.21). Catalysed by beta-glucosidase: bglX.
  3-Hydroxyanthranilate <=> Cinnavalininate. 2 3-Hydroxyanthranilate + 4 Oxygen <=> Cinnavalininate + 2 Superoxide + 2 Hydrogen peroxide + 2 H+ (R02670, EC 1.11.1.6). Catalysed by catalase: NYR17_09130.
  Nicotinate D-ribonucleotide <=> Nicotinate. Nicotinate D-ribonucleotide + Diphosphate + ADP + Orthophosphate <=> Nicotinate + 5-Phospho-alpha-D-ribose 1-diphosphate + ATP + H2O + H+ (R01724, EC 6.3.4.21). Catalysed by nicotinate phosphoribosyltransferase: pncB (NYR17_08805).
  Nicotinate <=> Nicotinamide. Nicotinamide + H2O <=> Nicotinate + Ammonia (R01268, EC 3.5.1.19). Catalysed by nicotinamidase/pyrazinamidase: pncA (NYR17_07470).
  Nicotinate D-ribonucleotide <=> Nicotinate D-ribonucleoside. Nicotinate D-ribonucleotide + H2O <=> Nicotinate D-ribonucleoside + Orthophosphate (R03346, EC 3.1.3.5). Catalysed by 5'-nucleotidase: NYR17_04670; 5'/3'-nucleotidase: surE.
  Nicotinate D-ribonucleoside <=> Nicotinate. Nicotinate D-ribonucleoside + Orthophosphate <=> Nicotinate + alpha-D-Ribose 1-phosphate + H+ (R02295, EC 2.4.2.1). Catalysed by purine-nucleoside phosphorylase: NYR17_03155.
  NAD+ <=> NADP+. ATP + NAD+ <=> ADP + NADP+ (R00104, EC 2.7.1.23). Catalysed by NAD+ kinase: NYR17_00950.
  dGDP <=> dGTP. dGTP + Pyruvate <=> dGDP + Phosphoenolpyruvate (R01858, EC 2.7.1.40). Catalysed by pyruvate kinase: pyk.
  dGDP <=> dGMP. ATP + dGMP <=> ADP + dGDP (R02090, EC 2.7.4.8). Catalysed by guanylate kinase: gmk.
  dCDP <=> dCMP. ATP + dCMP <=> ADP + dCDP (R01665, EC 2.7.4.25). Catalysed by CMP/dCMP kinase: cmk.
  L-Alanine <=> Pyruvate. L-Alanine + NAD+ + H2O <=> Pyruvate + Ammonia + NADH + H+ (R00396, EC 1.4.1.1). Catalysed by alanine dehydrogenase: NYR17_05125.
  L-Alanine <=> D-Alanine (R00401, EC 5.1.1.1). Catalysed by Alr-MurF fusion protein: NYR17_00850.
  Indole <=> L-Tryptophan. L-Serine + Indole <=> L-Tryptophan + H2O (R00674, EC 4.2.1.20). Catalysed by tryptophan synthase alpha chain: trpA; tryptophan synthase beta chain: trpB.
  Pyridoxal phosphate <=> Pyridoxamine phosphate. Pyridoxamine phosphate + H2O + Oxygen <=> Pyridoxal phosphate + Ammonia + Hydrogen peroxide (R00277, EC 1.4.3.5). Catalysed by pyridoxamine 5'-phosphate oxidase: pdxH.
  Thymidine <=> dTMP. ATP + Thymidine <=> ADP + dTMP (R01567, EC 2.7.1.21). Catalysed by thymidine kinase: NYR17_00855.
  dTTP <=> dTMP. dTTP + H2O <=> dTMP + Diphosphate (R11323, EC 3.6.1.-). Catalysed by nucleoside triphosphate pyrophosphatase: NYR17_00245.
  Thymidine <=> dTMP. dTMP + H2O <=> Thymidine + Orthophosphate (R01569, EC 3.1.3.5). Catalysed by 5'-nucleotidase: NYR17_04670; 5'/3'-nucleotidase: surE.
  3-Hydroxypimeloyl-CoA <=> 3-Oxopimeloyl-CoA. 3-Hydroxypimeloyl-CoA + NAD+ <=> 3-Oxopimeloyl-CoA + NADH + H+ (R05305, EC 1.1.1.35). Catalysed by 3-hydroxyacyl-CoA dehydrogenase: NYR17_05440.
  3-Oxopimeloyl-CoA <=> Glutaryl-CoA. 3-Oxopimeloyl-CoA + CoA <=> Glutaryl-CoA + Acetyl-CoA (R05586, EC 2.3.1.16). Catalysed by acetyl-CoA acyltransferase: NYR17_05435.
  Biotin <=> Biotinyl-5'-AMP. ATP + Biotin <=> Diphosphate + Biotinyl-5'-AMP (R01074, EC 6.3.4.15). Catalysed by BirA family transcriptional regulator, biotin operon repressor / biotin---[acetyl-CoA-carboxylase] ligase: NYR17_01610.
  Biotinyl-5'-AMP <=> Holo-[carboxylase]. Biotinyl-5'-AMP + Apo-[carboxylase] <=> AMP + Holo-[carboxylase] (R05145, EC 6.3.4.15). Catalysed by BirA family transcriptional regulator, biotin operon repressor / biotin---[acetyl-CoA-carboxylase] ligase: NYR17_01610.
  Urea <=> HCO3-. Urea + 2 H2O <=> HCO3- + 2 Ammonia (R13420, EC 3.5.1.5). Catalysed by urease subunit gamma: ureA (NYR17_09250).
  HCO3- <=> CO2. HCO3- + H+ <=> CO2 + H2O (R10092, EC 4.2.1.1). Catalysed by carbonic anhydrase: NYR17_09515.
  Starch <=> alpha-D-Glucose. Starch + H2O <=> D-Glucose + Starch (R01790, EC 3.2.1.3). Catalysed by glucan 1,4-alpha-glucosidase: NYR17_06415.
  Tetrahydrobiopterin <=> 7,8-Dihydrobiopterin. Tetrahydrobiopterin + NADP+ <=> 7,8-Dihydrobiopterin + NADPH + H+ (R11765, EC 1.5.1.3). Catalysed by dihydrofolate reductase: NYR17_04265, NYR17_08340.
  Naringenin <=> Naringenin 7-O-beta-D-glucoside. Naringenin 7-O-beta-D-glucoside + H2O <=> Naringenin + beta-D-Glucose (R13081, EC 3.2.1.21). Catalysed by beta-glucosidase: bglX.
  (S)-4-Hydroxymandelonitrile <=> Dhurrin. Dhurrin + H2O <=> (S)-4-Hydroxymandelonitrile + beta-D-Glucose (R10035, EC 3.2.1.21). Catalysed by beta-glucosidase: bglX.
  Propanoate <=> Propanoyl-CoA. ATP + Propanoate + CoA <=> AMP + Diphosphate + Propanoyl-CoA (R00925, EC 6.2.1.1). Catalysed by acetyl-CoA synthetase: acs.
  D-Tagatose 6-phosphate <=> D-Tagatose 1,6-bisphosphate. D-Tagatose 6-phosphate + ATP <=> D-Tagatose 1,6-bisphosphate + ADP (R03236, EC 2.7.1.11). Catalysed by 6-phosphofructokinase 1: pfkA.
  D-Tagatose 6-phosphate <=> D-Tagatose 1,6-bisphosphate. CTP + D-Tagatose 6-phosphate <=> CDP + D-Tagatose 1,6-bisphosphate (R03237, EC 2.7.1.11). Catalysed by 6-phosphofructokinase 1: pfkA.
  D-Tagatose 6-phosphate <=> D-Tagatose 1,6-bisphosphate. UTP + D-Tagatose 6-phosphate <=> UDP + D-Tagatose 1,6-bisphosphate (R03238, EC 2.7.1.11). Catalysed by 6-phosphofructokinase 1: pfkA.
  D-Tagatose 6-phosphate <=> D-Tagatose 1,6-bisphosphate. ITP + D-Tagatose 6-phosphate <=> IDP + D-Tagatose 1,6-bisphosphate (R03239, EC 2.7.1.11). Catalysed by 6-phosphofructokinase 1: pfkA.
  L-Glutamate 5-semialdehyde <=> L-Glutamate. L-Glutamate 5-semialdehyde + NAD+ + H2O <=> L-Glutamate + NADH + H+ (R00245, EC 1.2.1.88). Catalysed by 1-pyrroline-5-carboxylate dehydrogenase: pruA.
  3'-Phosphoadenylyl sulfate <=> Adenylyl sulfate. 3'-Phosphoadenylyl sulfate + H2O <=> Adenylyl sulfate + Orthophosphate (R00508, EC 3.1.3.7). Catalysed by bifunctional oligoribonuclease and PAP phosphatase NrnA: NYR17_02425.
  sn-Glycerol 3-phosphate <=> Glycerone phosphate. sn-Glycerol 3-phosphate + NAD+ <=> Glycerone phosphate + NADH + H+ (R00842, EC 1.1.1.94). Catalysed by glycerol-3-phosphate dehydrogenase (NAD(P)+): NYR17_06755.
  sn-Glycerol 3-phosphate <=> Glycerone phosphate. sn-Glycerol 3-phosphate + NADP+ <=> Glycerone phosphate + NADPH + H+ (R00844, EC 1.1.1.94). Catalysed by glycerol-3-phosphate dehydrogenase (NAD(P)+): NYR17_06755.
  sn-Glycerol 3-phosphate <=> Glycerone phosphate. sn-Glycerol 3-phosphate + FAD <=> Glycerone phosphate + FADH2 (R00848, EC 1.1.5.3). Catalysed by glycerol-3-phosphate dehydrogenase: NYR17_08595.
  1-Aminocyclopropane-1-carboxylate <=> 2-Oxobutanoate. 1-Aminocyclopropane-1-carboxylate + H2O <=> 2-Oxobutanoate + Ammonia (R00997, EC 3.5.99.7). Catalysed by 1-aminocyclopropane-1-carboxylate deaminase: NYR17_03255.
  D-Glucose 6-phosphate <=> D-Glucose. ATP + D-Glucose <=> ADP + D-Glucose 6-phosphate (R00299, EC 2.7.1.2). Catalysed by glucokinase: NYR17_03600; glucokinase: NYR17_01090.
  D-Glucose 6-phosphate <=> D-Fructose 6-phosphate (R00771, EC 5.3.1.9). Catalysed by glucose-6-phosphate isomerase: pgi.
  Glutathione <=> Cys-Gly. Glutathione + H2O <=> Cys-Gly + L-Glutamate (R00494, EC 3.4.19.13). Catalysed by gamma-glutamyltranspeptidase / glutathione hydrolase: ggt (NYR17_05940).
  Cys-Gly <=> Glycine + L-Cysteine. Cys-Gly + H2O <=> L-Cysteine + Glycine (R00899, EC 3.4.11.2, 3.4.13.-). Catalysed by aminopeptidase N: NYR17_04505; dipeptidase D: NYR17_07760.
  Glutathione <=> (5-L-Glutamyl)-L-amino acid. Glutathione + L-Amino acid <=> Cys-Gly + (5-L-Glutamyl)-L-amino acid (R01262, EC 2.3.2.2). Catalysed by gamma-glutamyltranspeptidase / glutathione hydrolase: ggt.
  R-S-Glutathione <=> R-S-Cysteinylglycine. R-S-Glutathione + H2O <=> R-S-Cysteinylglycine + L-Glutamate (R03916, EC 2.3.2.2). Catalysed by gamma-glutamyltranspeptidase / glutathione hydrolase: ggt.
  R-S-Cysteinylglycine <=> S-Substituted L-cysteine. R-S-Cysteinylglycine + H2O <=> S-Substituted L-cysteine + Glycine (R04951, EC 3.4.11.2, 3.4.13.-). Catalysed by aminopeptidase N: NYR17_04505; dipeptidase D: NYR17_07760.
  Glutathione disulfide <=> Glutathione. Hydrogen peroxide + 2 Glutathione <=> Glutathione disulfide + 2 H2O (R00274, EC 1.11.1.9). Catalysed by glutathione peroxidase: NYR17_06500.
  L-Asparagine <=> L-Aspartate. L-Asparagine + H2O <=> L-Aspartate + Ammonia (R00485, EC 3.5.1.1). Catalysed by L-asparaginase: NYR17_05765.
  ITP <=> IMP. ITP + H2O <=> IMP + Diphosphate (R00720, EC 3.6.1.66). Catalysed by XTP/dITP diphosphohydrolase: rdgB.
  ITP <=> IDP. ATP + IDP <=> ADP + ITP (R00722, EC 2.7.4.6). Catalysed by nucleoside-diphosphate kinase: NYR17_07030.
  Dolichyl phosphate D-mannose <=> GDP-mannose + Dolichyl phosphate. GDP-mannose + Dolichyl phosphate <=> GDP + Dolichyl phosphate D-mannose (R01009, EC 2.4.1.83). Catalysed by dolichol-phosphate mannosyltransferase: NYR17_01780.
  D-Ribose <=> D-Ribose 5-phosphate. ATP + D-Ribose <=> ADP + D-Ribose 5-phosphate (R01051, EC 2.7.1.15). Catalysed by ribokinase: NYR17_02150.
  2-Oxosuccinamate <=> Oxaloacetate. 2-Oxosuccinamate + H2O <=> Oxaloacetate + Ammonia (R00348, EC 3.5.1.3). Catalysed by omega-amidase: NYR17_01810.
  Acyl-[acyl-carrier protein] <=> trans-2,3-Dehydroacyl-[acyl-carrier protein]. Acyl-[acyl-carrier protein] + NADP+ <=> trans-2,3-Dehydroacyl-[acyl-carrier protein] + NADPH + H+ (R01404, EC 1.3.1.10). Catalysed by enoyl-[acyl-carrier protein] reductase I: NYR17_05195.
  Cob(I)alamin <=> Cobamide coenzyme. ATP + Cob(I)alamin <=> Triphosphate + Cobamide coenzyme (R01492, EC 2.5.1.17). Catalysed by cob(I)alamin adenosyltransferase: NYR17_04795.
  Deoxycytidine <=> dCMP. dCMP + H2O <=> Deoxycytidine + Orthophosphate (R01664, EC 3.1.3.5). Catalysed by 5'-nucleotidase: NYR17_04670; 5'/3'-nucleotidase: surE.
  Deoxycytidine <=> dCMP. ATP + Deoxycytidine <=> ADP + dCMP (R01666, EC 2.7.1.74). Catalysed by deoxyadenosine/deoxycytidine kinase: NYR17_07250.
  Pyridoxal <=> Pyridoxamine. Pyridoxamine + H2O + Oxygen <=> Pyridoxal + Ammonia + Hydrogen peroxide (R01710, EC 1.4.3.5). Catalysed by pyridoxamine 5'-phosphate oxidase: pdxH.
  Pyridoxal <=> Pyridoxine. Pyridoxine + Oxygen <=> Pyridoxal + Hydrogen peroxide (R01711, EC 1.4.3.5). Catalysed by pyridoxamine 5'-phosphate oxidase: pdxH.
  (R)-S-Lactoylglutathione <=> (R)-Lactate. (R)-S-Lactoylglutathione + H2O <=> Glutathione + (R)-Lactate (R01736, EC 3.1.2.6). Catalysed by hydroxyacylglutathione hydrolase: NYR17_00190, NYR17_01580.
  Nicotinamide-beta-riboside <=> Nicotinamide. Nicotinamide-beta-riboside + Orthophosphate <=> Nicotinamide + alpha-D-Ribose 1-phosphate (R02294, EC 2.4.2.1). Catalysed by purine-nucleoside phosphorylase: NYR17_03155.
  Nicotinamide-beta-riboside <=> Nicotinamide D-ribonucleotide. Nicotinamide D-ribonucleotide + H2O <=> Nicotinamide-beta-riboside + Orthophosphate (R02323, EC 3.1.3.5). Catalysed by 5'-nucleotidase: NYR17_04670; 5'/3'-nucleotidase: surE.
  Nicotinamide D-ribonucleotide <=> NAD+. ATP + Nicotinamide D-ribonucleotide <=> Diphosphate + NAD+ (R00137, EC 2.7.7.18). Catalysed by nicotinate-nucleotide adenylyltransferase: nadD.
  Deoxycytidine <=> Deoxyuridine. Deoxycytidine + H2O <=> Deoxyuridine + Ammonia (R02485, EC 3.5.4.5). Catalysed by cytidine deaminase: NYR17_07275.
  Deoxyuridine <=> dUMP. ATP + Deoxyuridine <=> ADP + dUMP (R02099, EC 2.7.1.21). Catalysed by thymidine kinase: NYR17_00855.
  Deoxyuridine <=> dUMP. dUMP + H2O <=> Deoxyuridine + Orthophosphate (R02102, EC 3.1.3.5). Catalysed by 5'-nucleotidase: NYR17_04670; 5'/3'-nucleotidase: surE.
  Deoxyuridine <=> Uracil. Deoxyuridine + Orthophosphate <=> Uracil + 2-Deoxy-D-ribose 1-phosphate (R02484, EC 2.4.2.3, 2.4.2.1). Catalysed by uridine phosphorylase: NYR17_07435; purine-nucleoside phosphorylase: NYR17_03155.
  beta-D-Fructose 6-phosphate <=> alpha-D-Glucose 6-phosphate. alpha-D-Glucose 6-phosphate <=> beta-D-Fructose 6-phosphate (R02740, EC 5.3.1.9). Catalysed by glucose-6-phosphate isomerase: pgi.
  2-Deoxy-D-ribose 5-phosphate <=> D-Glyceraldehyde 3-phosphate. 2-Deoxy-D-ribose 5-phosphate <=> D-Glyceraldehyde 3-phosphate + Acetaldehyde (R01066, EC 4.1.2.4). Catalysed by deoxyribose-phosphate aldolase: deoC (NYR17_06070).
  2-Deoxy-D-ribose 5-phosphate <=> Deoxyribose. 2-Deoxy-D-ribose 5-phosphate + ADP <=> Deoxyribose + ATP (R02750, EC 2.7.1.15). Catalysed by ribokinase: NYR17_02150.
  3-Oxoacyl-[acyl-carrier protein] <=> (3R)-3-Hydroxyacyl-[acyl-carrier protein]. (3R)-3-Hydroxyacyl-[acyl-carrier protein] + NADP+ <=> 3-Oxoacyl-[acyl-carrier protein] + NADPH + H+ (R02767, EC 1.1.1.100). Catalysed by 3-oxoacyl-[acyl-carrier protein] reductase: fabG.
  (3R)-3-Hydroxyacyl-[acyl-carrier protein] <=> trans-2,3-Dehydroacyl-[acyl-carrier protein]. (3R)-3-Hydroxyacyl-[acyl-carrier protein] <=> trans-2,3-Dehydroacyl-[acyl-carrier protein] + H2O (R10208, EC 4.2.1.59). Catalysed by UDP-3-O-[3-hydroxymyristoyl] N-acetylglucosamine deacetylase / 3-hydroxyacyl-[acyl-carrier-protein] dehydratase: NYR17_06815.
  UDP-N-acetylmuramoyl-L-alanine <=> UDP-N-acetylmuramoyl-L-alanyl-D-glutamate. ATP + UDP-N-acetylmuramoyl-L-alanine + D-Glutamate <=> ADP + Orthophosphate + UDP-N-acetylmuramoyl-L-alanyl-D-glutamate (R02783, EC 6.3.2.9). Catalysed by UDP-N-acetylmuramoylalanine--D-glutamate ligase: murD (NYR17_01145).
  UDP-N-acetylmuramoyl-L-alanyl-gamma-D-glutamyl-L-lysine <=> UDPMurNAc(oyl-L-Ala-D-gamma-Glu-L-Lys-D-Ala-D-Ala). ATP + UDP-N-acetylmuramoyl-L-alanyl-gamma-D-glutamyl-L-lysine + D-Alanyl-D-alanine <=> ADP + Orthophosphate + UDPMurNAc(oyl-L-Ala-D-gamma-Glu-L-Lys-D-Ala-D-Ala) (R04573, EC 6.3.2.10). Catalysed by Alr-MurF fusion protein: NYR17_00850; UDP-N-acetylmuramoyl-tripeptide--D-alanyl-D-alanine ligase: murF.
  UDPMurNAc(oyl-L-Ala-D-gamma-Glu-L-Lys-D-Ala-D-Ala) <=> MurAc(oyl-L-Ala-D-gamma-Glu-L-Lys-D-Ala-D-Ala)-diphospho-undecaprenol. UDPMurNAc(oyl-L-Ala-D-gamma-Glu-L-Lys-D-Ala-D-Ala) + di-trans,poly-cis-Undecaprenyl phosphate <=> UMP + MurAc(oyl-L-Ala-D-gamma-Glu-L-Lys-D-Ala-D-Ala)-diphospho-undecaprenol (R05629, EC 2.7.8.13). Catalysed by phospho-N-acetylmuramoyl-pentapeptide-transferase: mraY.
  MurAc(oyl-L-Ala-D-gamma-Glu-L-Lys-D-Ala-D-Ala)-diphospho-undecaprenol <=> Undecaprenyl-diphospho-N-acetylmuramoyl-(N-acetylglucosamine)-L-alanyl-gamma-D-glutamyl-L-lysyl-D-alanyl-D-alanine. MurAc(oyl-L-Ala-D-gamma-Glu-L-Lys-D-Ala-D-Ala)-diphospho-undecaprenol + UDP-N-acetyl-alpha-D-glucosamine <=> Undecaprenyl-diphospho-N-acetylmuramoyl-(N-acetylglucosamine)-L-alanyl-gamma-D-glutamyl-L-lysyl-D-alanyl-D-alanine + UDP (R05662, EC 2.4.1.227). Catalysed by UDP-N-acetylglucosamine--N-acetylmuramyl-(pentapeptide) pyrophosphoryl-undecaprenol N-acetylglucosamine transferase: murG.
  XTP <=> Xanthosine 5'-phosphate. XTP + H2O <=> Xanthosine 5'-phosphate + Diphosphate (R02720, EC 3.6.1.66). Catalysed by XTP/dITP diphosphohydrolase: rdgB.
  Pantetheine <=> Pantetheine 4'-phosphate. ATP + Pantetheine <=> ADP + Pantetheine 4'-phosphate (R02971, EC 2.7.1.33). Catalysed by type III pantothenate kinase: NYR17_01710.
  UDP-N-acetylmuramoyl-L-alanine <=> UDP-N-acetylmuramate. ATP + UDP-N-acetylmuramate + L-Alanine <=> ADP + Orthophosphate + UDP-N-acetylmuramoyl-L-alanine (R03193, EC 6.3.2.8). Catalysed by UDP-N-acetylmuramate--alanine ligase: murC (NYR17_01160).
  3'-AMP <=> Adenosine. 3'-AMP + H2O <=> Adenosine + Orthophosphate (R01562, EC 3.1.3.6). Catalysed by 5'/3'-nucleotidase: surE.
  3'-UMP <=> Uridine. 3'-UMP + H2O <=> Uridine + Orthophosphate (R01877, EC 3.1.3.6). Catalysed by 5'/3'-nucleotidase: surE.
  Carbamate <=> Carbamoyl phosphate. ATP + Carbamate <=> ADP + Carbamoyl phosphate (R01395, EC 6.3.5.5). Catalysed by carbamoyl-phosphate synthase large subunit: carB; carbamoyl-phosphate synthase small subunit: carA.
  D-Allose 6-phosphate <=> D-Allulose 6-phosphate (R09030, EC 5.3.1.6). Catalysed by ribose 5-phosphate isomerase B: rpiB.
  L-Selenocysteine <=> L-Alanine + Hydrogen selenide. L-Selenocysteine + Reduced acceptor <=> Hydrogen selenide + L-Alanine + Acceptor (R03599, EC 4.4.1.16). Catalysed by cysteine desulfurase / selenocysteine lyase: NYR17_00630.
  Glutaminyl-tRNA <=> L-Glutamine. ATP + L-Glutamine + tRNA(Gln) <=> AMP + Diphosphate + Glutaminyl-tRNA (R03652, EC 6.1.1.18). Catalysed by glutaminyl-tRNA synthetase: NYR17_07510.
  3'-CMP <=> Cytidine. 3'-CMP + H2O <=> Cytidine + Orthophosphate (R02370, EC 3.1.3.6). Catalysed by 5'/3'-nucleotidase: surE.
  L-Selenomethionine <=> Selenomethionyl-tRNA(Met). ATP + L-Selenomethionine + tRNA(Met) <=> AMP + Diphosphate + Selenomethionyl-tRNA(Met) (R04773, EC 6.1.1.10). Catalysed by methionyl-tRNA synthetase: metG (NYR17_07465).
  Guanosine 3'-phosphate <=> Guanosine. Guanosine 3'-phosphate + H2O <=> Guanosine + Orthophosphate (R02148, EC 3.1.3.6). Catalysed by 5'/3'-nucleotidase: surE.
  Linamarin <=> Acetone cyanohydrin. Linamarin + H2O <=> Acetone cyanohydrin + beta-D-Glucose (R10040, EC 3.2.1.21). Catalysed by beta-glucosidase: bglX.
  (S)-2-Aminobutanoate <=> 2-Oxobutanoate. (S)-2-Aminobutanoate + 2-Oxoglutarate <=> 2-Oxobutanoate + L-Glutamate (R10991, EC 2.6.1.42). Catalysed by branched-chain amino acid aminotransferase: NYR17_05700.
  H. pylori KDO2-lipid IVA <=> Stearoyl-KDO2-lipid IVA. Octadecanoyl-[acyl-carrier protein] + H. pylori KDO2-lipid IVA <=> Stearoyl-KDO2-lipid IVA + Acyl-carrier protein (R12193, EC 2.3.1.-). Catalysed by Kdo2-lipid IVA lauroyltransferase/acyltransferase: NYR17_06960.
  Daidzin <=> Daidzein. Daidzin + H2O <=> Daidzein + beta-D-Glucose (R13051, EC 3.2.1.21). Catalysed by beta-glucosidase: bglX.
  Acyl-[acyl-carrier protein] + Malonyl-[acyl-carrier protein] <=> 3-Oxoacyl-[acyl-carrier protein] + CO2 + Acyl-carrier protein (R02768, EC 2.3.1.179). Catalysed by 3-oxoacyl-[acyl-carrier-protein] synthase II: fabF.

## Other genes on the map
  NYR17_02505: c-type cytochrome [K00406]
  NYR17_02500: CcoQ/FixQ family Cbb3-type cytochrome c oxidase assembly chaperone [K00407]
  atpB (NYR17_03800): F0F1 ATP synthase subunit A [K02108]
  NYR17_03810: F0F1 ATP synthase subunit B [K02109]
  atpE (NYR17_03805): ATP synthase F0 subunit C [K02110]
  atpA (NYR17_03820): F0F1 ATP synthase subunit alpha [K02111; EC 7.1.2.2, 7.2.2.1]
  atpD (NYR17_04835): F0F1 ATP synthase subunit beta [K02112; EC 7.1.2.2, 7.2.2.1]
  atpH (NYR17_03815): ATP synthase F1 subunit delta [K02113]
  NYR17_04840: F0F1 ATP synthase subunit epsilon [K02114]
  atpG (NYR17_03825): ATP synthase F1 subunit gamma [K02115]
  NYR17_01130: penicillin-binding transpeptidase domain-containing protein [K03587; EC 3.4.16.4]
  mtgA (NYR17_07230): monofunctional biosynthetic peptidoglycan transglycosylase [K03814; EC 2.4.99.28]
  NYR17_06055: NAD(P)/FAD-dependent oxidoreductase [K03885; EC 1.6.5.9]
  NYR17_00070: transglycosylase domain-containing protein [K05366; EC 2.4.99.28, 3.4.16.4]
  NYR17_00550: penicillin-binding transpeptidase domain-containing protein [K05515; EC 3.4.16.4]
  dacB (NYR17_06085): D-alanyl-D-alanine carboxypeptidase/D-alanyl-D-alanine-endopeptidase [K07259; EC 3.4.16.4, 3.4.21.-]
  dacB (NYR17_06575): D-alanyl-D-alanine carboxypeptidase/D-alanyl-D-alanine-endopeptidase [K07259; EC 3.4.16.4, 3.4.21.-]
  NYR17_03220: c-type cytochrome [K08738]
  ccoN (NYR17_02495): cytochrome-c oxidase, cbb3-type subunit I [K15862; EC 7.1.1.9]

## Modules complete in this genome
  Tryptophan biosynthesis, chorismate => tryptophan (M00023)
  Tetrahydrofolate biosynthesis, GTP => THF (M00126)
  C10-C20 isoprenoid biosynthesis, bacteria (M00364)
  De novo purine biosynthesis, PRPP + glutamine => IMP (M00048)
  Adenine ribonucleotide biosynthesis, IMP => ADP,ATP (M00049)
  Guanine ribonucleotide biosynthesis, IMP => GDP,GTP (M00050)
  Pyrimidine ribonucleotide biosynthesis, UMP => UDP/UTP,CDP/CTP (M00052)
  Cytochrome c oxidase, cbb3-type (M00156)
  Deoxyribonucleotide biosynthesis, ADP/GDP/CDP/UDP => dATP/dGTP/dCTP/dUTP (M00053)
  beta-Oxidation, acyl-CoA synthesis (M00086)
  CMP-KDO biosynthesis, ribulose-5P => CMP-KDO (M00063)
  Histidine degradation, histidine => N-formiminoglutamate => glutamate (M00045)
  Citrate cycle, first carbon oxidation, oxaloacetate => 2-oxoglutarate (M00010)
  Citrate cycle, second carbon oxidation, 2-oxoglutarate => oxaloacetate (M00011)
  Glycolysis, core module involving three-carbon compounds (M00002)
  Gluconeogenesis, oxaloacetate => fructose-6P (M00003)
  PRPP biosynthesis, ribose-5P => PRPP (M00005)
  Glycolysis (Embden-Meyerhof pathway), glucose => pyruvate (M00001)
  Pentose phosphate pathway, non-oxidative phase, fructose-6P => ribose-5P (M00007)
  Citrate cycle (TCA cycle, Krebs cycle) (M00009)
  Coenzyme A biosynthesis, pantothenate => CoA (M00120)
  Heme biosynthesis, plants and bacteria, glutamate => heme (M00121)
  Glycine cleavage system (M00621)
  F-type ATPase, prokaryotes and chloroplasts (M00157)
  Fatty acid biosynthesis, initiation (M00082)
  Fatty acid biosynthesis, elongation (M00083)
  Pyruvate oxidation, pyruvate => acetyl-CoA (M00307)
  Phosphatidylethanolamine (PE) biosynthesis, PA => PS => PE (M00093)
  dTDP-L-Rha biosynthesis, Glc-1P => dTDP-L-Rha (M00793)
  Lipoic acid biosynthesis, plants and bacteria, octanoyl-ACP => dihydrolipoyl-E2/H (M00881)
  Proline degradation, proline => glutamate (M00970)
  UDP-GalNAcA biosynthesis, UDP-GlcNAc => UDP-GalNAcA (M01036)
  UDP-GlcA/GalA biosynthesis, UDP-Glc => UDP-GlcA => UDP-GalA (M00999)
  GDP-Man biosynthesis, Fru-6P => GDP-Man (M01000)
